# Quorum sensing - Wolbachia endosymbiont of Drosophila ananassae
KEGG pathway wea02024
Organism: Wolbachia endosymbiont of Drosophila ananassae (Prokaryotes > Bacteria > Alphaproteobacteria > Wolbachia)
Derived from the reference map by orthology, which does not show that the pathway is active here.
Class: Cellular Processes > Cellular community - prokaryotes

## Genes
* EA652_0004: GTP cyclohydrolase II family protein [K01497; EC 3.5.4.25]
* ribD (EA652_0700): riboflavin biosynthesis protein RibD [K11752; EC 3.5.4.26, 1.1.1.193]
* yidC (EA652_0219): membrane protein insertase, YidC/Oxa1 family domain protein [K03217]
* secG (EA652_0282): preprotein translocase, SecG subunit [K03075]
* secY (EA652_0511): preprotein translocase, SecY subunit [K03076]
* yajC (EA652_0347): preprotein translocase, YajC subunit [K03210]
* secA (EA652_0365): preprotein translocase, SecA subunit [K03070; EC 7.4.2.8]
* ftsY (EA652_0852): signal recognition particle-docking protein FtsY [K03110]
* secB (EA652_0138): protein-export chaperone SecB [K03071]
* ffh (EA652_1107): signal recognition particle protein [K03106; EC 3.6.5.4]
